One subsystem of bin_143 (David-Lee86/min-com-choc), a genome-scale metabolic model of an organism or community that the file does not name: 4 reactions and 4 genes.

1. 5,10-Methylenetetrahydrofolate:3-methyl-2-oxobutanoate
   a 5,10-methylenetetrahydrofolate + 3-methyl-2-oxobutanoate + H2O -> 2-dehydropantoate + a tetrahydrofolate  (cytosol)
   Genes: bin_143_contig2_413117_413986_-

2. (R)-Pantoate:NADP+ 2-oxidoreductase
   2-dehydropantoate + NADPH + H+ -> (R)-pantoate + NADP+  (cytosol)
   Genes: bin_143_contig11_75142_76035_-

3. (R)-Pantoate:beta-alanine ligase (AMP-forming)
   β-alanine + (R)-pantoate + ATP -> H+ + (R)-pantothenate + diphosphate + AMP  (cytosol)
   Genes: bin_143_contig4_83359_84198_+

4. ATP:pantothenate 4'-phosphotransferase
   (R)-pantothenate + ATP -> H+ + (R)-4'-phosphopantothenate + ADP  (cytosol)
   Genes: bin_143_contig9_26707_27237_-

Genes: bin_143_contig9_26707_27237_-, bin_143_contig11_75142_76035_-, bin_143_contig2_413117_413986_-, bin_143_contig4_83359_84198_+

Subsystem: phosphopantothenate biosynthesis I